Phenylalanine, tyrosine and tryptophan biosynthesis in Escherichia coli
Subsystem of Escherichia_coli_MODEL (pavan-kumar-s/community_modelling), a genome-scale metabolic model of Escherichia coli. It holds 22 reactions and 18 genes.
The model file names no subsystems; reactions are grouped by the subsystem or pathway that their identifiers have in BiGG, VMH, KEGG or MetaCyc, so a group may be only a fragment of its pathway.

- ATP + Shikimate → ADP + H+ + 3-phosphoshikimate in the cytosol. ATP:shikimate 3-phosphotransferase (EC 2.7.1.71), encoded by Escherichia_coli.CDS.3509 or Escherichia_coli.CDS.1997.
- Phosphoenolpyruvate + 3-phosphoshikimate ⇌ Phosphate + 5-O--1-Carboxyvinyl-3-phosphoshikimate in the cytosol. Phosphoenolpyruvate:3-phosphoshikimate 5-O-(1-carboxyvinyl)-transferase (EC 2.5.1.19), encoded by Escherichia_coli.CDS.1191 or Escherichia_coli.CDS.3863.
- 5-O--1-Carboxyvinyl-3-phosphoshikimate → Phosphate + Chorismate in the cytosol. 5-O-(1-Carboxyvinyl)-3-phosphoshikimate phosphate-lyase (chorismate-forming) (EC 4.2.3.5), encoded by Escherichia_coli.CDS.960.
- L-Glutamine + Chorismate → Pyruvate + L-Glutamate + H+ + Anthranilate in the cytosol. Chorismate pyruvate-lyase (amino-accepting) (EC 4.1.3.27), encoded by Escherichia_coli.CDS.4325 and Escherichia_coli.CDS.4324.
- Anthranilate + PRPP → PPi + H+ + N-5-phosphoribosyl-anthranilate in the cytosol. N-(5-Phospho-D-ribosyl)anthranilate:pyrophosphate phosphoribosyl-transferase (EC 2.4.2.18), encoded by Escherichia_coli.CDS.4324.
- N-5-phosphoribosyl-anthranilate ⇌ 1-(2-carboxyphenylamino)-1-deoxyribulose 5-phosphate in the cytosol. N-(5-Phospho-beta-D-ribosyl)anthranilate ketol-isomerase (EC 5.3.1.24), encoded by Escherichia_coli.CDS.4323.
- H+ + 1-(2-carboxyphenylamino)-1-deoxyribulose 5-phosphate → H2O + CO2 + Indoleglycerol phosphate in the cytosol. 1-(2-Carboxyphenylamino)-1-deoxy-D-ribulose-5-phosphate carboxy-lyase(cyclizing) (EC 4.1.1.48), encoded by Escherichia_coli.CDS.4323.
- Indoleglycerol phosphate ⇌ Glyceraldehyde3-phosphate + indol in the cytosol. (1S,2R)-1-C-(indol-3-yl)glycerol 3-phosphate D-glyceraldehyde-3-phosphate-lyase (EC 4.2.1.20, 4.1.2.8), encoded by Escherichia_coli.CDS.4321 and Escherichia_coli.CDS.4322.
- L-Serine + indol → H2O + L-Tryptophan in the cytosol. L-serine hydro-lyase (adding indole; L-tryptophan-forming) (EC 4.2.1.20, 4.2.1.122), encoded by Escherichia_coli.CDS.4321 and Escherichia_coli.CDS.4322.
- Chorismate → Prephenate in the cytosol. Chorismate pyruvatemutase (EC 5.4.99.5), encoded by (Escherichia_coli.CDS.1191 and Escherichia_coli.CDS.1190) or Escherichia_coli.CDS.1190.
- NAD + Prephenate → NADH + CO2 + p-hydroxyphenylpyruvate in the cytosol. Prephenate:NAD+ oxidoreductase(decarboxylating) (EC 1.3.1.12), encoded by Escherichia_coli.CDS.1191 or Escherichia_coli.CDS.3863.
- NADP + Prephenate → NADPH + CO2 + p-hydroxyphenylpyruvate in the cytosol. Prephenate:NADP+ oxidoreductase(decarboxylating) (EC 1.3.1.13), encoded by Escherichia_coli.CDS.1191.
- H+ + Prephenate → H2O + CO2 + Phenylpyruvate in the cytosol. prephenate hydro-lyase (decarboxylating; phenylpyruvate-forming) (EC 4.2.1.51, 4.2.1.91), encoded by (Escherichia_coli.CDS.1191 and Escherichia_coli.CDS.1190) or Escherichia_coli.CDS.1190.
- NH3 + Chorismate → H2O + Pyruvate + H+ + Anthranilate in the cytosol. chorismate pyruvate-lyase (amino-accepting; anthranilate-forming) (EC 4.1.3.27), encoded by Escherichia_coli.CDS.4325 and Escherichia_coli.CDS.4324.
- NADP + Shikimate ⇌ NADPH + H+ + 3-Dehydroshikimate in the cytosol. Shikimate:NADP+ 3-oxidoreductase (EC 1.1.1.25, 1.1.1.282), encoded by Escherichia_coli.CDS.254 or Escherichia_coli.CDS.1890.
- NAD + Shikimate ⇌ NADH + H+ + 3-Dehydroshikimate in the cytosol. shikimate:NAD+ 3-oxidoreductase (EC 1.1.1.282, 1.1.1.-), encoded by Escherichia_coli.CDS.254.
- NAD + Quinate ⇌ NADH + H+ + 5-Dehydroquinate in the cytosol. L-quinate:NAD+ 3-oxidoreductase (EC 1.1.1.282, 1.1.1.24), encoded by Escherichia_coli.CDS.254.
- 5-Dehydroquinate → H2O + 3-Dehydroshikimate in the cytosol. 3-Dehydroquinate hydro-lyase (EC 4.2.1.10), encoded by Escherichia_coli.CDS.255.
- NADP + Quinate ⇌ NADPH + H+ + 5-Dehydroquinate in the cytosol. L-quinate:NADP+ 3-oxidoreductase (EC 1.1.1.282), encoded by Escherichia_coli.CDS.254.
- H2O + Phosphoenolpyruvate + D-Erythrose4-phosphate → Phosphate + DAHP in the cytosol. Phosphoenolpyruvate:D-erythrose-4-phosphate C-(1-carboxyvinyl)transferase (phosphate hydrolysing, 2-carboxy-2-oxoethyl-forming) (EC 4.1.2.15, 2.5.1.54), encoded by Escherichia_coli.CDS.1192 and Escherichia_coli.CDS.4425 and Escherichia_coli.CDS.267.
- DAHP → Phosphate + 5-Dehydroquinate in the cytosol. 2-Dehydro-3-deoxy-D-arabino-heptonate 7-phosphate phosphate-lyase (cyclyzing) (EC 4.2.3.4), encoded by Escherichia_coli.CDS.1996.
- NAD + Pretyrosine → NADH + CO2 + L-Tyrosine in the cytosol. L-arogenate:NAD+ oxidoreductase (EC 1.3.1.79, 1.3.1.43), encoded by Escherichia_coli.CDS.1191.

Genes: Escherichia_coli.CDS.4321, Escherichia_coli.CDS.4322, Escherichia_coli.CDS.3509, Escherichia_coli.CDS.1997, Escherichia_coli.CDS.1191, Escherichia_coli.CDS.3863, Escherichia_coli.CDS.1996, Escherichia_coli.CDS.4325, Escherichia_coli.CDS.4324, Escherichia_coli.CDS.1190, Escherichia_coli.CDS.254, Escherichia_coli.CDS.1890, Escherichia_coli.CDS.960, Escherichia_coli.CDS.4323, Escherichia_coli.CDS.255, Escherichia_coli.CDS.1192, Escherichia_coli.CDS.4425, Escherichia_coli.CDS.267